Methionine and cysteine metabolism in an organism or community that the file does not name
Subsystem of universal_model (complicatedZ/CGP), a genome-scale metabolic model of an organism or community that the file does not name. It holds 56 reactions and 59 genes.

reaction | equation | compartment | EC | gene rule | PMID
homoserine O-trans-acetylase | Acetyl-CoA + L-homoserine <=> O-Acetyl-L-homoserine + CoA | cytosol | 2.3.1.31 | - | -
O-Acetyl-L-homoserine acetate-lyase | O-Acetyl-L-homoserine + Reduced thioredoxin + thiosulfate(2-) <=> Acetate + H+ + L-homocysteine + Sulfite + Oxidized thioredoxin | cytosol | 2.5.1.49 | 591001.3.peg.67 | -
cysteine synthase (Thiosulfate) | O-Acetyl-L-serine + Reduced thioredoxin + thiosulfate(2-) <=> Acetate + L-cysteine + H+ + Sulfite + Oxidized thioredoxin | cytosol | 2.5.1.47 | 591001.3.peg.1788 | -
Cysteine Desulfhydrase | L-cysteine + H2O => Hydrogen sulfide + Ammonium + Pyruvate | cytosol | 4.4.1.1 | g.2555.peg.1493 | -
cysteine synthase | O-Acetyl-L-serine + Hydrogen sulfide => Acetate + L-cysteine + H+ | cytosol | 2.5.1.47 | 591001.3.1788_5.peg | -
O-Acetyl-L-homoserine succinate-lyase (adding cysteine) | O-Acetyl-L-homoserine + L-cysteine => Acetate + L-cystathionine + H+ | cytosol | 2.5.1.48 | 591001.3.1751.peg | -
O-succinylhomoserine lyase reversible | L-cysteine + O-Succinyl-L-homoserine <=> L-cystathionine + H+ + Succinate | cytosol | 4.2.99.9 | 591001.3.peg.1751 | -
cystathionine b-lyase | L-cystathionine + H2O => L-homocysteine + Ammonium + Pyruvate | cytosol | 4.4.1.8 | 575584.3.2564_18.peg | -
Cystathionine Beta-Synthase | L-homocysteine + L-serine => L-cystathionine + H2O | cytosol | 4.2.1.22 | 591001.3.1788_5.peg | -
Cystathionine G-Lyase | L-cystathionine + H2O => 2-Oxobutanoate + L-cysteine + Ammonium | cytosol | 4.4.1.1 | Bacillus_subtilis_B_1__.RAST.CDS.3663 | -
O-succinylhomoserine lyase (elimination), reversible | H2O + O-Succinyl-L-homoserine <=> 2-Oxobutanoate + H+ + Ammonium + Succinate | cytosol | 4.2.99.9 | Bacillus_subtilis_B_1__.RAST.CDS.1853 | -
Cysteine Transaminase | 2-Oxoglutarate + L-cysteine <=> L-glutamate + 3-mercaptopyruvate | cytosol | 2.6.1.1, 2.6.1.3 | BQ2674_RS07135 or BQ2674_RS07710 or BQ2674_RS00830 or BQ2674_RS06770 or BQ2674_RS02190 or BQ2674_RS08170 | -
2-keto-4-methylthiobutyrate transamination | L-glutamate + 2-keto-4-methylthiobutyrate => 2-Oxoglutarate + L-methionine | cytosol | 2.6.1.5, 2.6.1.57 | DJ41_RS10605 | -
Methionine Adenosyltransferase | ATP + H2O + L-methionine => S-Adenosyl-L-methionine + phosphate + Diphosphate | cytosol | 2.5.1.6 | g.2555.peg.1544 | -
homocysteine S-methyltransferase | S-Adenosyl-L-methionine + L-homocysteine => S-Adenosyl-L-homocysteine + H+ + L-methionine | cytosol | 2.1.1.10 | 591001.3.1342.peg | -
Methyltransferase | S-Adenosyl-L-homocysteine + H+ + 5 Methyltetrahydropteroyltri L glutamate <=> S-Adenosyl-L-methionine + Tetrahydropteroyltri L glutamate | cytosol | 2.1.1.- | DJ41_RS06610 | -
S-adenosyl-L-methionine:S-adenosyl-L-methionine 3-amino-3-carboxypropyltransferase | 3 S-Adenosyl-L-methionine <=> 3 5-Methylthioadenosine + 4 H+ + Nicotianamine | cytosol | - | HMPREF0015_RS01895 | -
S-Adenosyl-L-methionine DNA cytosine-5--methyltransferase | S-Adenosyl-L-methionine + DNA cytosine => S-Adenosyl-L-homocysteine + H+ + DNA 5-methylcytosine | cytosol | - | Bacillus_subtilis_B_1__.RAST.CDS.3666 | -
Adenosylhomocysteinase | S-Adenosyl-L-homocysteine + H2O <=> Adenosine + L-homocysteine | cytosol | 3.3.1.1 | DJ41_RS15255 | -
Homocysteine Methyltransferase | L-homocysteine + S-Methyl-L-methionine => H+ + 2 L-methionine | cytosol | 2.1.1.10 | g.2555.peg.994 | -
L-methionine-S-oxide reductase, reversible | L-Methionine Sulfoxide + Reduced thioredoxin <=> H2O + L-methionine + Oxidized thioredoxin | cytosol | 1.8.4.13, 1.8.4.14 | DJ41_RS07655 | -
5-MethyltetrahydrofolateL-homocysteine S-methyltransferase | 5-Methyltetrahydrofolate + L-homocysteine <=> H+ + L-methionine + 5,6,7,8-Tetrahydrofolate | cytosol | 2.1.1.13 | 1120974.3.peg.3059 | -
methionine g lyase | H2O + L-methionine => 2-Oxobutanoate + Ammonium + Methanethiol | cytosol | 4.4.1.11 | g.23271.CDS.2214 | -
L-methionine methanethiol-lyase | L-methionine <=> Methanethiol + 2-Aminobut-2-enoate | cytosol | - | ECL_01369 or YP_003611879.1 | -
methionine adenosyltransferase, reversible | ATP + H2O + L-methionine <=> S-Adenosyl-L-methionine + phosphate + Diphosphate | cytosol | - | BN2667_RS02880 | -
S-adenosyl-L-methionine:(S)-coclaurine-N-methyltransferase | S-Adenosyl-L-methionine + (S)-Coclaurine <=> S-Adenosyl-L-homocysteine + H+ + (S)-N-Methylcoclaurine | cytosol | - | BBBR_RS02865 | -
S-adenosylhomocysteine nucleosidase reversible | S-Adenosyl-L-homocysteine + H2O <=> Adenine + S-Ribosyl-L-homocysteine | cytosol | 3.2.2.9 | DJ41_RS09805 and DJ41_RS09805 | -
S-ribosylhomocysteine cleavage enzyme | S-Ribosyl-L-homocysteine => 4,5-dihydroxy-2,3-pentanedione + L-homocysteine | cytosol | 4.4.1.21 | g.2555.peg.995 | -
Methionine Synthase | 5-Methyltetrahydrofolate + L-homocysteine => H+ + L-methionine + 5,6,7,8-Tetrahydrofolate | cytosol | 2.1.1.13 | 591001.3.1842.peg | -
5 methyltetrahydropteroyltriglutamate homocysteine S methyltransferase | L-homocysteine + 5 Methyltetrahydropteroyltri L glutamate => L-methionine + Tetrahydropteroyltri L glutamate | cytosol | 2.1.1.14 | 575584.3.1209_18.peg | -
ribosylhomocysteinase | H2O + S-Ribosyl-L-homocysteine => L-homocysteine + D-ribose | cytosol | 4.4.1.21 | - | -
S-adenosyl-L-methionine:myricetin O-methyltransferase | S-Adenosyl-L-methionine + 3-O-Methylmyricetin <=> S-Adenosyl-L-homocysteine + H+ + 3,5-O-Dimethylmyricetin | cytosol | - | WP_002514920.1 | -
S-Adenosyl-L-methionine:myo-inositol 1-O-methyltransferase | S-Adenosyl-L-methionine + myo-inositol <=> S-Adenosyl-L-homocysteine + H+ + 1-O-Methyl-myo-inositol | cytosol | - | WP_019658760.1 | -
S-Adenosyl-L-methionine:Nalpha,Nalpha-dimethyl-L-histidine Nalpha-methyltransferase | S-Adenosyl-L-methionine + Nalpha,Nalpha-Dimethyl-L-histidine <=> S-Adenosyl-L-homocysteine + H+ + Nalpha,Nalpha,Nalpha-Trimethyl-L-histidine | cytosol | - | WP_019658760.1 | -
3-Mercaptolactate:NAD+ Oxidoreductase | 3-Mercaptolactate + NAD+ <=> H+ + 3-mercaptopyruvate + NADH | cytosol | 1.1.1.27 | g.2555.peg.322 or g.2555.peg.1787 or g.2555.peg.139 | -
3-Mercaptopyruvate Sulfurtransferase | hydrogen cyanide + 3-mercaptopyruvate => H+ + Pyruvate + thiocyanate | cytosol | 2.8.1.2 | g.2555.peg.544 | -
3-sulfolactate bisulfite-lyase | 3-Sulfolactate <=> H+ + Pyruvate + Sulfite | cytosol | - | WP_004639634.1 or HMPREF0015_RS10380 | -
D-cysteine desulfhydrase | H2O + D-Cysteine <=> Hydrogen sulfide + Ammonium + Pyruvate | cytosol | - | - | -
O-succinylhomoserine lyase (H2S), irreversible | Hydrogen sulfide + O-Succinyl-L-homoserine => H+ + L-homocysteine + Succinate | cytosol | 4.2.99.9 | 591001.3.peg.1751 | -
O-acetylhomoserine (thiol)-lyase | O-Acetyl-L-homoserine + Hydrogen sulfide => Acetate + H+ + L-homocysteine | cytosol | 2.5.1.49 | 575584.3.2429.peg or 575584.3.318.peg | -
3-Mercaptopyruvate:Cyanide Sulfurtransferase | 3-mercaptopyruvate + Sulfite => Pyruvate + thiosulfate(2-) | cytosol | 2.8.1.2 | HMPREF0015_RS07650 | -
3-Mercaptopyruvate Sulfurtransferase (sulfide-forming) | 3-mercaptopyruvate + Reduced thioredoxin => Hydrogen sulfide + Pyruvate + Oxidized thioredoxin | cytosol | - | - | -
O-succinylhomoserine lyase (L-cysteine) | L-cysteine + O-Succinyl-L-homoserine => L-cystathionine + H+ + Succinate | cytosol | 2.5.1.48 | BQ2674_RS00680 | -
Cysteine racemase | L-cysteine <=> D-Cysteine | cytosol | - | - | -
homoserine O-succinyltransferase | L-homoserine + Succinyl-CoA => CoA + O-Succinyl-L-homoserine | cytosol | 2.3.1.46 | 591001.3.1718.peg | -
O-succinylhomoserine lyase (elimination) | H2O + O-Succinyl-L-homoserine => 2-Oxobutanoate + H+ + Ammonium + Succinate | cytosol | - | g.2555.peg.624 | -
Serine acetyltransferase (EC 2.3.1.30) | Acetyl-CoA + L-serine => O-Acetyl-L-serine + CoA | cytosol | 2.3.1.30 | 591001.3.1786_1.peg or 591001.3.606_1.peg | -
L-Serine Ammonia-Lyase Ec:4.3.1.17 | L-serine => Ammonium + Pyruvate | cytosol | 4.3.1.17 | g.2555.peg.1715 and g.2555.peg.1868 | -
RE3009C | Reduced thioredoxin + Phosphoadenosine phosphosulfate => 2 H+ + adenosine 3,5-bismonophosphate(4-) + Sulfite + Oxidized thioredoxin | cytosol | - | DJ41_RS13330 and DJ41_RS13330 | -
2-Hydroxy-3-keto-5-methylthiopentenyl-1-phosphate isomerase | 2-Hydroxy-3-keto-5-methylthiopentenyl-1-phosphate => 2,3-diketo-5-methylthio-1-phosphopentane | cytosol | 5.3.2.5 | Bacillus_subtilis_B_1__.RAST.CDS.2024 | -
Acireductone Synthase (Homo Sapiens) | H2O + 2,3-diketo-5-methylthio-1-phosphopentane => H+ + phosphate + 1,2-Dihydroxy-5-(Methylthio)Pent-1-En-3-One | cytosol | - | Bacillus_subtilis_B_1__.RAST.CDS.2025 | -
Acireductone Dixoygenase 1 (Homo Sapiens) | O2 + 1,2-Dihydroxy-5-(Methylthio)Pent-1-En-3-One => Formate + H+ + 2-keto-4-methylthiobutyrate | cytosol | - | Bacillus_subtilis_B_1__.RAST.CDS.2027 | -
N-Formyl-L-methionylaminoacyl-tRNA amidohydrolase | H2O + N-Formyl-L-methionylaminoacyl-tRNA <=> Formate + H+ + L-Methionylaminoacyl-tRNA | cytosol | - | DW52_RS0120780 | -
3-Sulfinoalanine:NAD+ Oxidoreductase | H2O + NAD+ + 3-Sulfino-L-alanine <=> NADH + Ammonium + 3-Sulfinopyruvate | cytosol | - | M018_RS0119160 | -
Sulfate reductase | 2 Ferrocytochrome C + 2 H+ + sulfate => 2 Ferricytochrome c + H2O + Sulfite | cytosol | 1.8.2.1 | - | -
L-methionine-R-sulfoxide reductase | L-methionine-R-sulfoxide + Reduced thioredoxin => H2O + L-methionine + Oxidized thioredoxin | cytosol | 1.8.4.14 | BN2667_RS08700 | -

Genes: 591001.3.peg.67, g.2555.peg.1493, 591001.3.1788_5.peg, 591001.3.peg.1788, 591001.3.1342.peg, g.2555.peg.994, 591001.3.1718.peg, g.2555.peg.322, g.2555.peg.1787, g.2555.peg.139, g.2555.peg.544, g.2555.peg.1544, 591001.3.1751.peg, 591001.3.1842.peg, g.2555.peg.995, 591001.3.1786_1.peg, 591001.3.606_1.peg, 591001.3.peg.1751, g.2555.peg.624, g.2555.peg.1715, g.2555.peg.1868, DJ41_RS06610, DJ41_RS15255, DJ41_RS09805, 575584.3.2429.peg, 575584.3.318.peg, 575584.3.2564_18.peg, DJ41_RS07655, 575584.3.1209_18.peg, DJ41_RS13330, DJ41_RS10605, HMPREF0015_RS01895, HMPREF0015_RS07650, WP_004639634.1, HMPREF0015_RS10380, 1120974.3.peg.3059, Bacillus_subtilis_B_1__.RAST.CDS.3666, Bacillus_subtilis_B_1__.RAST.CDS.3663, Bacillus_subtilis_B_1__.RAST.CDS.2027, Bacillus_subtilis_B_1__.RAST.CDS.2025, Bacillus_subtilis_B_1__.RAST.CDS.2024, Bacillus_subtilis_B_1__.RAST.CDS.1853, BBBR_RS02865, g.23271.CDS.2214, M018_RS0119160, BQ2674_RS07135, BQ2674_RS07710, BQ2674_RS00830, BQ2674_RS06770, BQ2674_RS02190, BQ2674_RS08170, BQ2674_RS00680, WP_002514920.1, ECL_01369, YP_003611879.1, BN2667_RS02880, BN2667_RS08700, DW52_RS0120780, WP_019658760.1